Taurine and hypotaurine metabolism in Agrobacterium sp. (strain H13-3)
Subsystem of Path2Models BMID000000141039, a genome-scale metabolic model of Agrobacterium sp. (strain H13-3). It holds 4 reactions and 11 genes.
The model assigns no subsystems; reactions are grouped by the KEGG pathway of their KEGG reaction, so a group may be only a fragment of its pathway. Arrows are two-way because the pipeline did not curate directions.

1. L-glutamate:NAD+ oxidoreductase (deaminating) (MNXR32818_i), EC 1.4.1.2, 1.4.1.3, 1.4.1.4
   H2O + NAD(+) + L-glutamate <-> H(+) + NADH(2-) + NH4(+) + 2-oxoglutarate  (intracellular)
   Genes: AGROH133_09196 or AGROH133_14826 or AGROH133_03081 or AGROH133_07677 or AGROH133_12169 or AGROH133_12173 or AGROH133_12512 or MetaCyc_GH59_2730_MONOMER

2. (5-L-glutamyl)-peptide:taurine 5-glutamyltransferase (MNXR59275_i), EC 2.3.2.2
   taurine + (5-L-Glutamyl)-peptide <-> a peptide + 5-Glutamyl-taurine  (intracellular)
   Genes: AGROH133_10371 or AGROH133_15042

3. ATP:acetate phosphotransferase (MNXR390_i), EC 2.7.2.1, 2.7.2.15
   acetyl phosphate(2-) + ADP <-> acetate + ATP  (intracellular)

4. acetyl-CoA:phosphate acetyltransferase (MNXR4502_i), EC 2.3.1.8
   CoA + acetyl phosphate(2-) <-> acetyl-CoA(4-) + phosphate  (intracellular)
   Genes: MetaCyc_GH59_3574_MONOMER